# Polyketide sugar unit biosynthesis - Bacillus velezensis TrigoCor1448
KEGG pathway bamt00523
Organism: Bacillus velezensis TrigoCor1448 (Prokaryotes > Bacteria > Bacilli > Bacillus)
Projected from a reference pathway through KEGG orthologs, so not all of it need apply to this organism.
Class: Metabolism > Metabolism of terpenoids and polyketides

dTDP-L-Rha biosynthesis, Glc-1P => dTDP-L-Rha (module M00793, complete in this genome)
(1) D-Glucose 1-phosphate => dTDP-glucose. dTTP + D-Glucose 1-phosphate <=> Diphosphate + dTDP-glucose (R02328, EC 2.7.7.24). Catalysed by glucose-1-phosphate thymidylyltransferase: AJ82_19805.
(2) dTDP-glucose => dTDP-4-oxo-6-deoxy-D-glucose. dTDP-glucose <=> dTDP-4-oxo-6-deoxy-D-glucose + H2O (R06513, EC 4.2.1.46). Catalysed by dTDP-glucose 4,6-dehydratase: AJ82_19800.
(3) dTDP-4-oxo-6-deoxy-D-glucose <=> dTDP-4-dehydro-beta-L-rhamnose (R06514, EC 5.1.3.13). Catalysed by dTDP-4-dehydrorhamnose 3,5-epimerase: AJ82_19790.
(4) dTDP-4-dehydro-beta-L-rhamnose => dTDP-L-rhamnose. dTDP-L-rhamnose + NADP+ <=> dTDP-4-dehydro-beta-L-rhamnose + NADPH + H+ (R02777, EC 1.1.1.133). Catalysed by dTDP-4-dehydrorhamnose reductase: AJ82_19795.

Modules complete in this genome
dTDP-L-Rha biosynthesis, Glc-1P => dTDP-L-Rha (M00793)
